AGORA2 Campylobacter jejuni subsp jejuni LMG 23218: Glycerophospholipid metabolism
Organism: Campylobacter jejuni subsp jejuni LMG 23218
136 reactions and 35 genes.

1. S-adenosylhomocysteine nucleosidase, EC 3.2.2.9
   S-Adenosyl-L-homocysteine + H2O -> Adenine + S-Ribosyl-L-homocysteine  (cytosol)

2. 14-methyl-hexa-decanoyl-ACP[acyl-carrier-protein] transferase, EC 2.3.1.180
   14-methyl-hexa-decanoyl-ACP + CoA <-> acyl carrier protein + fa12coa,Anteiso-C17:0 CoA Anteisoheptadecanoyl-CoA  (cytosol)
   Genes: WP_002851630.1 or CJE102_RS04425

3. 2-methylbutanoyl-CoA[acyl-carrier-protein] transferase, EC 2.3.1.180
   2-methylbutanoyl-CoA(4-) + acyl carrier protein <-> 2-methylbutanoyl-ACP,2-methylbutyryl-ACP + CoA  (cytosol)
   Genes: CJE102_RS04425 or WP_002851630.1

4. 12-methyl-tetra-decanoyl-ACP[acyl-carrier-protein] transferase, EC 2.3.1.180
   12-methyl-tetra-decanoyl-ACP + CoA <-> acyl carrier protein + fa4coa,Anteiso-C15:0 CoA Anteisopentadecanoyl-CoA  (cytosol)
   Genes: WP_002851630.1 or CJE102_RS04425

5. 2-methylpropionyl-CoA[acyl-carrier-protein] transferase, EC 2.3.1.180
   acyl carrier protein + isobutyryl-CoA(4-) <-> 2-methylpropionyl-ACP,isobutyryl-ACP + CoA  (cytosol)
   Genes: CJE102_RS04425 or WP_002851630.1

6. 14-methyl-pentadecanoyl-ACP[acyl-carrier-protein] transferase, EC 2.3.1.180
   14-methyl-pentadecanoyl-ACP + CoA <-> acyl carrier protein + fa6coa,Iso-C16:0 CoA Isohexadecanoyl-CoA  (cytosol)
   Genes: WP_002851630.1 or CJE102_RS04425

7. 15-methyl-hexa-decanoyl-ACP[acyl-carrier-protein] transferase, EC 2.3.1.180
   15-methyl-hexa-decanoyl-ACP + CoA <-> acyl carrier protein + fa11coa, Iso-C17:0 CoA Isoheptadecanoyl-CoA  (cytosol)
   Genes: CJE102_RS04425 or WP_002851630.1

8. 13-methyl-tetra-decanoyl-ACP[acyl-carrier-protein] transferase, EC 2.3.1.180
   13-methyl-tetra-decanoyl-ACP + CoA <-> acyl carrier protein + fa3coa,Iso-C15:0 CoA Isopentadecanoyl-CoA  (cytosol)
   Genes: WP_002851630.1 or CJE102_RS04425

9. 12-methyl-tridecanoyl-ACP[acyl-carrier-protein] transferase, EC 2.3.1.180
   12-methyl-tridecanoyl-ACP + CoA <-> acyl carrier protein + fa1coa,Iso-C14:0 CoA Isotetradecanoyl-CoA  (cytosol)
   Genes: CJE102_RS04425 or WP_002851630.1

10. 3-methylbutanoyl-CoA[acyl-carrier-protein] transferase, EC 2.3.1.180
   acyl carrier protein + Isovaleryl-CoA <-> 3-methylbutanoyl-ACP,isovaleryl-ACP + CoA  (cytosol)
   Genes: WP_002851630.1 or CJE102_RS04425

11. Malonyl CoAacyl carrier protein S malonyltransferase
   acyl carrier protein + Malonyl-CoA -> CoA + Malonyl-[acyl-carrier protein]  (cytosol)
   Genes: CJE102_RS04425 or WP_002851630.1

12. hexadecanoyl-ACP[acyl-carrier-protein] transferase, EC 2.3.1.180
   CoA + Palmitoyl-ACP (n-C16:0ACP) <-> acyl carrier protein + Palmitoyl-CoA (n-C16:0CoA)  (cytosol)
   Genes: WP_002851630.1 or CJE102_RS04425

13. stearyl-ACP[acyl-carrier-protein] transferase, EC 2.3.1.180
   CoA + Octadecanoyl-ACP (n-C18:0ACP) <-> acyl carrier protein + Stearoyl-CoA (n-C18:0CoA)  (cytosol)
   Genes: CJE102_RS04425 or WP_002851630.1

14. tetradecanoyl-ACP[acyl-carrier-protein] transferase, EC 2.3.1.180
   CoA + Myristoyl-ACP (n-C14:0ACP) <-> acyl carrier protein + Tetradecanoyl-CoA (n-C14:0CoA)  (cytosol)
   Genes: WP_002851630.1 or CJE102_RS04425

15. myristoyl-1-acylglycerol-3-phosphate O-acyltransferase, EC 2.3.1.51
   1-tetradecanoyl-sn-glycerol 3-phosphate + Tetradecanoyl-CoA (n-C14:0CoA) -> CoA + 1,2-ditetradecanoyl-sn-glycerol 3-phosphate  (cytosol)
   Genes: CJE102_RS03360 or WP_002858620.1

16. CDP-diacylglycerol synthetase (n-C14:0), EC 2.7.7.41
   CTP + H+ + 1,2-ditetradecanoyl-sn-glycerol 3-phosphate -> CDP-1,2-ditetradecanoylglycerol + Diphosphate  (cytosol)
   Genes: WP_002858027.1 or CJE102_RS03815

17. Phosphatidylglycerol synthase (n-C14:0), EC 2.7.8.5
   CDP-1,2-ditetradecanoylglycerol + Glycerol 3-phosphate -> CMP + H+ + Phosphatidylglycerophosphate (ditetradecanoyl, n-C14:0)  (cytosol)
   Genes: WP_002871789.1 or CJE102_RS06625

18. phosphatidylglycerol phosphate phosphatase (n-C14:0), EC 3.1.3.27
   H2O + Phosphatidylglycerophosphate (ditetradecanoyl, n-C14:0) -> Phosphatidylglycerol (ditetradecanoyl, n-C14:0) + phosphate  (cytosol)
   Genes: WP_002851418.1 or CJE102_RS00365

19. Phosphatidylserine syntase (n-C14:0), EC 2.7.8.8
   CDP-1,2-ditetradecanoylglycerol + L-serine -> CMP + H+ + phosphatidylserine (ditetradecanoyl, n-C14:0)  (cytosol)
   Genes: WP_002859122.1 or CJE102_RS07370

20. Phosphatidylserine decarboxylase (n-C14:0), EC 4.1.1.65
   H+ + phosphatidylserine (ditetradecanoyl, n-C14:0) -> CO2 + phosphatidylethanolamine (ditetradecanoyl, n-C14:0)  (cytosol)
   Genes: CJE102_RS06155 or WP_002866132.1 or WP_002871822.1

21. stearoyl-1-acylglycerol-3-phosphate O-acyltransferase, EC 2.3.1.51
   1-octadecanoyl-sn-glycerol 3-phosphate + Stearoyl-CoA (n-C18:0CoA) -> CoA + 1,2-dioctadecanoyl-sn-glycerol 3-phosphate  (cytosol)
   Genes: CJE102_RS03360 or WP_002858620.1

22. CDP-diacylglycerol synthetase (n-C18:0), EC 2.7.7.41
   CTP + H+ + 1,2-dioctadecanoyl-sn-glycerol 3-phosphate -> CDP-1,2-dioctadecanoylglycerol + Diphosphate  (cytosol)
   Genes: CJE102_RS03815 or WP_002858027.1

23. Phosphatidylglycerol synthase (n-C18:0), EC 2.7.8.5
   CDP-1,2-dioctadecanoylglycerol + Glycerol 3-phosphate -> CMP + H+ + Phosphatidylglycerophosphate (dioctadecanoyl, n-C18:0)  (cytosol)
   Genes: CJE102_RS06625 or WP_002871789.1

24. phosphatidylglycerol phosphate phosphatase (n-C18:0), EC 3.1.3.27
   H2O + Phosphatidylglycerophosphate (dioctadecanoyl, n-C18:0) -> Phosphatidylglycerol (dioctadecanoyl, n-C18:0) + phosphate  (cytosol)
   Genes: CJE102_RS00365 or WP_002851418.1

25. stearoyl-cardiolipin synthase, EC 2.7.8.-
   2 Phosphatidylglycerol (dioctadecanoyl, n-C18:0) <-> cardiolipin (tetraoctadecanoyl, n-C18:0) + Glycerol  (cytosol)

26. anteisoheptadecanoyl-cardiolipin synthase, EC 2.7.8.-
   2 Phosphatidylglycerol (14-methyl-hexadecanoyl, anteiso-C17) <-> cardiolipin (14-methyl-hexadecanoyl, anteiso-C17) + Glycerol  (cytosol)

27. isoheptadecanoyl-cardiolipin synthase, EC 2.7.8.-
   2 Phosphatidylglycerol (15-methyl-hexadecanoyl, iso-C17) <-> cardiolipin (15-methyl-hexadecanoyl, iso-C17) + Glycerol  (cytosol)

28. Phosphatidylserine syntase (n-C18:0), EC 2.7.8.8
   CDP-1,2-dioctadecanoylglycerol + L-serine -> CMP + H+ + phosphatidylserine (dioctadecanoyl, n-C18:0)  (cytosol)
   Genes: WP_002859122.1 or CJE102_RS07370

29. Phosphatidylserine decarboxylase (n-C18:0), EC 4.1.1.65
   H+ + phosphatidylserine (dioctadecanoyl, n-C18:0) -> CO2 + phosphatidylethanolamine (dioctadecanoyl, n-C18:0)  (cytosol)
   Genes: WP_002871822.1 or WP_002866132.1 or CJE102_RS06155

30. palmitoyl-1-acylglycerol-3-phosphate O-acyltransferase, EC 2.3.1.51
   1-hexadecanoyl-sn-glycerol 3-phosphate + Palmitoyl-CoA (n-C16:0CoA) -> CoA + 1,2-dihexadecanoyl-sn-glycerol 3-phosphate  (cytosol)
   Genes: CJE102_RS03360 or WP_002858620.1

31. CDP-diacylglycerol synthetase (n-C16:0), EC 2.7.7.41
   CTP + H+ + 1,2-dihexadecanoyl-sn-glycerol 3-phosphate -> CDP-1,2-dihexadecanoylglycerol + Diphosphate  (cytosol)
   Genes: WP_002858027.1 or CJE102_RS03815

32. Phosphatidylglycerol synthase (n-C16:0), EC 2.7.8.5
   CDP-1,2-dihexadecanoylglycerol + Glycerol 3-phosphate -> CMP + H+ + Phosphatidylglycerophosphate (dihexadecanoyl, n-C16:0)  (cytosol)
   Genes: WP_002871789.1 or CJE102_RS06625

33. phosphatidylglycerol phosphate phosphatase (n-C16:0), EC 3.1.3.27
   H2O + Phosphatidylglycerophosphate (dihexadecanoyl, n-C16:0) -> Phosphatidylglycerol (dihexadecanoyl, n-C16:0) + phosphate  (cytosol)
   Genes: CJE102_RS00365 or WP_002851418.1

34. Phosphatidylserine syntase (n-C16:0), EC 2.7.8.8
   CDP-1,2-dihexadecanoylglycerol + L-serine -> CMP + H+ + phosphatidylserine (dihexadecanoyl, n-C16:0)  (cytosol)
   Genes: CJE102_RS07370 or WP_002859122.1

35. Phosphatidylserine decarboxylase (n-C16:0), EC 4.1.1.65
   H+ + phosphatidylserine (dihexadecanoyl, n-C16:0) -> CO2 + phosphatidylethanolamine (dihexadecanoyl, n-C16:0)  (cytosol)
   Genes: CJE102_RS06155 or WP_002866132.1 or WP_002871822.1

36. isotetradecanoyl-1-acylglycerol-3-phosphate O-acyltransferase, EC 2.3.1.51
   1-isotetradecanoyl-sn-glycerol 3-phosphate (12-methyl-tridecanoyl, iso-C14) + fa1coa,Iso-C14:0 CoA Isotetradecanoyl-CoA -> CoA + H+ + 1,2-diisotetradecanoyl-sn-glycerol 3-phosphate (12-methyl-tridecanoyl, iso-C14)  (cytosol)
   Genes: CJE102_RS03360 or WP_002858620.1

37. isotetradecanoyl-phosphatidate cytidylyltransferase, EC 2.7.7.41
   CTP + H+ + 1,2-diisotetradecanoyl-sn-glycerol 3-phosphate (12-methyl-tridecanoyl, iso-C14) -> CDP-1,2-diisotetradecanoylglycerol (12-methyl-tridecanoyl, iso-C14) + Diphosphate  (cytosol)
   Genes: WP_002858027.1 or CJE102_RS03815

38. isotetradecanoyl-CDPdiacylglycerolsn-glycerol-3-phosphate 3-phosphatidyltransferase, EC 2.7.8.5
   CDP-1,2-diisotetradecanoylglycerol (12-methyl-tridecanoyl, iso-C14) + Glycerol 3-phosphate -> CMP + H+ + Phosphatidylglycerophosphate (12-methyltridecanoyl, iso-C14)  (cytosol)
   Genes: WP_002871789.1 or CJE102_RS06625

39. isotetradecanoyl-Phosphatidylglycerophosphate phosphohydrolase, EC 3.1.3.27
   H2O + Phosphatidylglycerophosphate (12-methyltridecanoyl, iso-C14) -> Phosphatidylglycerol (12-methyltridecanoyl, iso-C14) + phosphate  (cytosol)
   Genes: CJE102_RS00365 or WP_002851418.1

40. isotetradecanoyl-CDPdiacylglycerol-serine O-phosphatidyltransferase, EC 2.7.8.8
   CDP-1,2-diisotetradecanoylglycerol (12-methyl-tridecanoyl, iso-C14) + L-serine -> CMP + H+ + Phosphatidylserine (12-methyl-tridecanoyl, iso-C14)  (cytosol)
   Genes: CJE102_RS07370 or WP_002859122.1

41. isotetradecanoyl-phosphatidylserine decarboxylase, EC 4.1.1.65
   H+ + Phosphatidylserine (12-methyl-tridecanoyl, iso-C14) -> CO2 + Phosphatidylethanolamine (12-methyl-tridecanoyl, iso-C14)  (cytosol)
   Genes: WP_002866132.1 or WP_002871822.1 or CJE102_RS06155

42. isotetradecanoyl-glycerol-3-phosphate O-acyltransferase, EC 2.3.1.15
   Glycerol 3-phosphate + H+ + fa1coa,Iso-C14:0 CoA Isotetradecanoyl-CoA -> 1-isotetradecanoyl-sn-glycerol 3-phosphate (12-methyl-tridecanoyl, iso-C14) + CoA  (cytosol)
   Genes: WP_002857304.1 or (CJE102_RS02650 and CJE102_RS02520)

43. isopentadecanoyl-1-acylglycerol-3-phosphate O-acyltransferase, EC 2.3.1.51
   1-isopentadecanoyl-sn-glycerol 3-phosphate (13-methyl-tetradecanoyl, iso-C15) + fa3coa,Iso-C15:0 CoA Isopentadecanoyl-CoA -> CoA + H+ + 1,2-diisopentadecanoyl-sn-glycerol 3-phosphate (13-methyl-tetradecanoyl, iso-C15)  (cytosol)
   Genes: WP_002858620.1 or CJE102_RS03360

44. isopentadecanoyl-phosphatidate cytidylyltransferase, EC 2.7.7.41
   CTP + H+ + 1,2-diisopentadecanoyl-sn-glycerol 3-phosphate (13-methyl-tetradecanoyl, iso-C15) -> CDP-1,2-diisopentadecanoylglycerol (13-methyl-tetradecanoyl, iso-C15) + Diphosphate  (cytosol)
   Genes: WP_002858027.1 or CJE102_RS03815

45. isopentadecanoyl-CDPdiacylglycerolsn-glycerol-3-phosphate 3-phosphatidyltransferase, EC 2.7.8.5
   CDP-1,2-diisopentadecanoylglycerol (13-methyl-tetradecanoyl, iso-C15) + Glycerol 3-phosphate -> CMP + H+ + Phosphatidylglycerophosphate (13-methyltetradecanoyl, iso-C15)  (cytosol)
   Genes: CJE102_RS06625 or WP_002871789.1

46. isopentadecanoyl-Phosphatidylglycerophosphate phosphohydrolase, EC 3.1.3.27
   H2O + Phosphatidylglycerophosphate (13-methyltetradecanoyl, iso-C15) -> Phosphatidylglycerol (13-methyltetradecanoyl, iso-C15) + phosphate  (cytosol)
   Genes: CJE102_RS00365 or WP_002851418.1

47. isopentadecanoyl-CDPdiacylglycerol-serine O-phosphatidyltransferase, EC 2.7.8.8
   CDP-1,2-diisopentadecanoylglycerol (13-methyl-tetradecanoyl, iso-C15) + L-serine -> CMP + H+ + Phosphatidylserine (13-methyl-tetradecanoyl, iso-C15)  (cytosol)
   Genes: WP_002859122.1 or CJE102_RS07370

48. isopentadecanoyl-phosphatidylserine decarboxylase, EC 4.1.1.65
   H+ + Phosphatidylserine (13-methyl-tetradecanoyl, iso-C15) -> CO2 + Phosphatidylethanolamine (13-methyl-tetradecanoyl, iso-C15)  (cytosol)
   Genes: WP_002871822.1 or WP_002866132.1 or CJE102_RS06155

49. isopentadecanoyl-glycerol-3-phosphate O-acyltransferase, EC 2.3.1.15
   Glycerol 3-phosphate + H+ + fa3coa,Iso-C15:0 CoA Isopentadecanoyl-CoA -> 1-isopentadecanoyl-sn-glycerol 3-phosphate (13-methyl-tetradecanoyl, iso-C15) + CoA  (cytosol)
   Genes: WP_002857304.1 or (CJE102_RS02650 and CJE102_RS02520)

50. isoheptadecanoyl-1-acylglycerol-3-phosphate O-acyltransferase, EC 2.3.1.51
   1-isoheptadecanoyl-sn-glycerol 3-phosphate (15-methyl-hexadecanoyl, iso-C17) + fa11coa, Iso-C17:0 CoA Isoheptadecanoyl-CoA -> CoA + 1,2-diisoheptadecanoyl-sn-glycerol 3-phosphate (15-methyl-hexadecanoyl, iso-C17)  (cytosol)
   Genes: CJE102_RS03360 or WP_002858620.1

51. isoheptadecanoyl-phosphatidate cytidylyltransferase, EC 2.7.7.41
   CTP + H+ + 1,2-diisoheptadecanoyl-sn-glycerol 3-phosphate (15-methyl-hexadecanoyl, iso-C17) -> CDP-1,2-diisoheptadecanoylglycerol (15-methyl-hexadecanoyl, iso-C17) + Diphosphate  (cytosol)
   Genes: WP_002858027.1 or CJE102_RS03815

52. isoheptadecanoyl-CDPdiacylglycerolsn-glycerol-3-phosphate 3-phosphatidyltransferase, EC 2.7.8.5
   CDP-1,2-diisoheptadecanoylglycerol (15-methyl-hexadecanoyl, iso-C17) + Glycerol 3-phosphate -> CMP + H+ + Phosphatidylglycerophosphate (15-methyl-hexadecanoyl, iso-C17)  (cytosol)
   Genes: CJE102_RS06625 or WP_002871789.1

53. isoheptadecanoyl-Phosphatidylglycerophosphate phosphohydrolase, EC 3.1.3.27
   H2O + Phosphatidylglycerophosphate (15-methyl-hexadecanoyl, iso-C17) -> Phosphatidylglycerol (15-methyl-hexadecanoyl, iso-C17) + phosphate  (cytosol)
   Genes: CJE102_RS00365 or WP_002851418.1

54. isoheptadecanoyl-CDPdiacylglycerol-serine O-phosphatidyltransferase, EC 2.7.8.8
   CDP-1,2-diisoheptadecanoylglycerol (15-methyl-hexadecanoyl, iso-C17) + L-serine -> CMP + H+ + Phosphatidylserine (15-methyl-hexadecanoyl, iso-C17)  (cytosol)
   Genes: CJE102_RS07370 or WP_002859122.1

55. isoheptadecanoyl-phosphatidylserine decarboxylase, EC 4.1.1.65
   H+ + Phosphatidylserine (15-methyl-hexadecanoyl, iso-C17) -> CO2 + Phosphatidylethanolamine (15-methyl-hexadecanoyl, iso-C17)  (cytosol)
   Genes: CJE102_RS06155 or WP_002871822.1 or WP_002866132.1

56. isoheptadecanoyl-glycerol-3-phosphate O-acyltransferase, EC 2.3.1.15
   Glycerol 3-phosphate + fa11coa, Iso-C17:0 CoA Isoheptadecanoyl-CoA -> 1-isoheptadecanoyl-sn-glycerol 3-phosphate (15-methyl-hexadecanoyl, iso-C17) + CoA  (cytosol)
   Genes: WP_002857304.1 or (CJE102_RS02520 and CJE102_RS02650)

57. isohexadecanoyl-1-acylglycerol-3-phosphate O-acyltransferase, EC 2.3.1.51
   1-isohexadecanoyl-sn-glycerol 3-phosphate (14-methyl-pentadecanoyl, iso-C16) + fa6coa,Iso-C16:0 CoA Isohexadecanoyl-CoA -> CoA + H+ + 1,2-diisohexadecanoyl-sn-glycerol 3-phosphate (14-methyl-pentadecanoyl, iso-C16)  (cytosol)
   Genes: CJE102_RS03360 or WP_002858620.1

58. isohexadecanoyl-phosphatidate cytidylyltransferase, EC 2.7.7.41
   CTP + H+ + 1,2-diisohexadecanoyl-sn-glycerol 3-phosphate (14-methyl-pentadecanoyl, iso-C16) -> CDP-1,2-diisohexadecanoylglycerol (14-methyl-pentadecanoyl, iso-C16) + Diphosphate  (cytosol)
   Genes: CJE102_RS03815 or WP_002858027.1

59. isohexadecanoyl-CDPdiacylglycerolsn-glycerol-3-phosphate 3-phosphatidyltransferase, EC 2.7.8.5
   CDP-1,2-diisohexadecanoylglycerol (14-methyl-pentadecanoyl, iso-C16) + Glycerol 3-phosphate -> CMP + H+ + Phosphatidylglycerophosphate (14-methylpentadecanoyl, iso-C16)  (cytosol)
   Genes: WP_002871789.1 or CJE102_RS06625

60. isohexadecanoyl-Phosphatidylglycerophosphate phosphohydrolase, EC 3.1.3.27
   H2O + Phosphatidylglycerophosphate (14-methylpentadecanoyl, iso-C16) -> Phosphatidylglycerol (14-methylpentadecanoyl, iso-C16) + phosphate  (cytosol)
   Genes: WP_002851418.1 or CJE102_RS00365

61. isohexadecanoyl-CDPdiacylglycerol-serine O-phosphatidyltransferase, EC 2.7.8.8
   CDP-1,2-diisohexadecanoylglycerol (14-methyl-pentadecanoyl, iso-C16) + L-serine -> CMP + H+ + Phosphatidylserine (14-methyl-pentadecanoyl, iso-C16)  (cytosol)
   Genes: WP_002859122.1 or CJE102_RS07370

62. isohexadecanoyl-phosphatidylserine decarboxylase, EC 4.1.1.65
   H+ + Phosphatidylserine (14-methyl-pentadecanoyl, iso-C16) -> CO2 + Phosphatidylethanolamine (14-methyl-pentadecanoyl, iso-C16)  (cytosol)
   Genes: CJE102_RS06155 or WP_002871822.1 or WP_002866132.1

63. isohexadecanoyl-glycerol-3-phosphate O-acyltransferase, EC 2.3.1.15
   Glycerol 3-phosphate + H+ + fa6coa,Iso-C16:0 CoA Isohexadecanoyl-CoA -> 1-isohexadecanoyl-sn-glycerol 3-phosphate (14-methyl-pentadecanoyl, iso-C16) + CoA  (cytosol)
   Genes: WP_002857304.1 or (CJE102_RS02520 and CJE102_RS02650)

64. anteisopentadecanoyl-1-acylglycerol-3-phosphate O-acyltransferase, EC 2.3.1.51
   1-anteisopentadecanoyl-sn-glycerol 3-phosphate (12-methyl-tetradecanoyl, anteiso-C15) + fa4coa,Anteiso-C15:0 CoA Anteisopentadecanoyl-CoA -> CoA + H+ + 1,2-dianteisopentadecanoyl-sn-glycerol 3-phosphate (12-methyl-tetradecanoyl, anteiso-C15)  (cytosol)
   Genes: WP_002858620.1 or CJE102_RS03360

65. anteisopentadecanoyl-phosphatidate cytidylyltransferase, EC 2.7.7.41
   CTP + H+ + 1,2-dianteisopentadecanoyl-sn-glycerol 3-phosphate (12-methyl-tetradecanoyl, anteiso-C15) -> CDP-1,2-dianteisopentadecanoylglycerol (12-methyl-tetradecanoyl, anteiso-C15) + Diphosphate  (cytosol)
   Genes: CJE102_RS03815 or WP_002858027.1

66. anteisopentadecanoyl-CDPdiacylglycerolsn-glycerol-3-phosphate 3-phosphatidyltransferase, EC 2.7.8.5
   CDP-1,2-dianteisopentadecanoylglycerol (12-methyl-tetradecanoyl, anteiso-C15) + Glycerol 3-phosphate -> CMP + H+ + Phosphatidylglycerophosphate (12-methyl-tetradecanoyl, anteiso-C15)  (cytosol)
   Genes: CJE102_RS06625 or WP_002871789.1

67. anteisopentadecanoyl-Phosphatidylglycerophosphate phosphohydrolase, EC 3.1.3.27
   H2O + Phosphatidylglycerophosphate (12-methyl-tetradecanoyl, anteiso-C15) -> Phosphatidylglycerol (12-methyl-tetradecanoyl, anteiso-C15) + phosphate  (cytosol)
   Genes: WP_002851418.1 or CJE102_RS00365

68. anteisopentadecanoyl-CDPdiacylglycerol-serine O-phosphatidyltransferase, EC 2.7.8.8
   CDP-1,2-dianteisopentadecanoylglycerol (12-methyl-tetradecanoyl, anteiso-C15) + L-serine -> CMP + H+ + Phosphatidylserine (12-methyl-tetradecanoyl, anteiso-C15)  (cytosol)
   Genes: CJE102_RS07370 or WP_002859122.1

69. anteisopentadecanoyl-phosphatidylserine decarboxylase, EC 4.1.1.65
   H+ + Phosphatidylserine (12-methyl-tetradecanoyl, anteiso-C15) -> CO2 + Phosphatidylethanolamine (12-methyl-tetradecanoyl, anteiso-C15)  (cytosol)
   Genes: WP_002866132.1 or WP_002871822.1 or CJE102_RS06155

70. anteisopentadecanoyl-glycerol-3-phosphate O-acyltransferase, EC 2.3.1.15
   fa4coa,Anteiso-C15:0 CoA Anteisopentadecanoyl-CoA + Glycerol 3-phosphate + H+ -> 1-anteisopentadecanoyl-sn-glycerol 3-phosphate (12-methyl-tetradecanoyl, anteiso-C15) + CoA  (cytosol)
   Genes: WP_002857304.1 or (CJE102_RS02650 and CJE102_RS02520)

71. anteisoheptadecanoyl-1-acylglycerol-3-phosphate O-acyltransferase, EC 2.3.1.51
   1-anteisoheptadecanoyl-sn-glycerol 3-phosphate (14-methyl-hexadecanoyl, anteiso-C17) + fa12coa,Anteiso-C17:0 CoA Anteisoheptadecanoyl-CoA -> CoA + 1,2-dianteisoheptadecanoyl-sn-glycerol 3-phosphate (14-methyl-hexadecanoyl, anteiso-C17)  (cytosol)
   Genes: WP_002858620.1 or CJE102_RS03360

72. anteisoheptadecanoyl-phosphatidate cytidylyltransferase, EC 2.7.7.41
   CTP + H+ + 1,2-dianteisoheptadecanoyl-sn-glycerol 3-phosphate (14-methyl-hexadecanoyl, anteiso-C17) -> CDP-1,2-dianteisoheptadecanoylglycerol (14-methyl-hexadecanoyl, anteiso-C17) + Diphosphate  (cytosol)
   Genes: WP_002858027.1 or CJE102_RS03815

73. anteisoheptadecanoyl-CDPdiacylglycerolsn-glycerol-3-phosphate 3-phosphatidyltransferase, EC 2.7.8.5
   CDP-1,2-dianteisoheptadecanoylglycerol (14-methyl-hexadecanoyl, anteiso-C17) + Glycerol 3-phosphate -> CMP + H+ + Phosphatidylglycerophosphate (14-methyl-hexadecanoyl, anteiso-C17)  (cytosol)
   Genes: CJE102_RS06625 or WP_002871789.1

74. anteisoheptadecanoyl-Phosphatidylglycerophosphate phosphohydrolase, EC 3.1.3.27
   H2O + Phosphatidylglycerophosphate (14-methyl-hexadecanoyl, anteiso-C17) -> Phosphatidylglycerol (14-methyl-hexadecanoyl, anteiso-C17) + phosphate  (cytosol)
   Genes: WP_002851418.1 or CJE102_RS00365

75. anteisoheptadecanoyl-CDPdiacylglycerol-serine O-phosphatidyltransferase, EC 2.7.8.8
   CDP-1,2-dianteisoheptadecanoylglycerol (14-methyl-hexadecanoyl, anteiso-C17) + L-serine -> CMP + H+ + Phosphatidylserine (14-methyl-hexadecanoyl, anteiso-C17)  (cytosol)
   Genes: CJE102_RS07370 or WP_002859122.1

76. anteisoheptadecanoyl-phosphatidylserine decarboxylase, EC 4.1.1.65
   H+ + Phosphatidylserine (14-methyl-hexadecanoyl, anteiso-C17) -> CO2 + Phosphatidylethanolamine (14-methyl-hexadecanoyl, anteiso-C17)  (cytosol)
   Genes: CJE102_RS06155 or WP_002871822.1 or WP_002866132.1

77. anteisoheptadecanoyl-glycerol-3-phosphate O-acyltransferase, EC 2.3.1.15
   fa12coa,Anteiso-C17:0 CoA Anteisoheptadecanoyl-CoA + Glycerol 3-phosphate -> 1-anteisoheptadecanoyl-sn-glycerol 3-phosphate (14-methyl-hexadecanoyl, anteiso-C17) + CoA  (cytosol)
   Genes: WP_002857304.1 or (CJE102_RS02520 and CJE102_RS02650)

78. N-Acyl-L-amino-acid amidohydrolase
   N-Acyl-L-amino acid + H2O <-> R total + H+ + L-2-Amino acid  (cytosol)
   Genes: WP_002871776.1

79. 6-carboxyhexanoate-CoA ligase, EC 6.2.1.14
   ATP + CoA + Pimelate -> AMP + Pimeloyl-CoA + Diphosphate  (cytosol)

80. Choline dehydrogenase (NADP)
   Choline + NADP+ <-> betaine aldehyde + H+ + NADPH  (cytosol)
   Genes: CJE102_RS00815 or WP_002872084.1

81. diacylglycerol kinase (n-C12:0), EC 2.7.1.107
   1,2-Diacyl-sn-glycerol (didodecanoyl, n-C12:0) + ATP -> ADP + H+ + 1,2-didodecanoyl-sn-glycerol 3-phosphate  (cytosol)
   Genes: WP_002859416.1 or CJE102_RS00465

82. CDP-diacylglycerol synthetase (n-C12:0), EC 2.7.7.41
   CTP + H+ + 1,2-didodecanoyl-sn-glycerol 3-phosphate -> CDP-1,2-didodecanoylglycerol + Diphosphate  (cytosol)
   Genes: WP_002858027.1 or CJE102_RS03815

83. Phosphatidylglycerol synthase (n-C12:0), EC 2.7.8.5
   CDP-1,2-didodecanoylglycerol + Glycerol 3-phosphate -> CMP + H+ + Phosphatidylglycerophosphate (didodecanoyl, n-C12:0)  (cytosol)
   Genes: CJE102_RS06625 or WP_002871789.1

84. phosphatidylglycerol phosphate phosphatase (n-C14:0), EC 3.1.3.27
   H2O + Phosphatidylglycerophosphate (didodecanoyl, n-C12:0) -> Phosphatidylglycerol (didodecanoyl, n-C12:0) + phosphate  (cytosol)
   Genes: WP_002851418.1 or CJE102_RS00365

85. Phosphatidylserine syntase (n-C12:0), EC 2.7.8.8
   CDP-1,2-didodecanoylglycerol + L-serine -> CMP + H+ + phosphatidylserine (didodecanoyl, n-C12:0)  (cytosol)
   Genes: CJE102_RS07370 or WP_002859122.1

86. Phosphatidylserine decarboxylase (n-C12:0), EC 4.1.1.65
   H+ + phosphatidylserine (didodecanoyl, n-C12:0) -> CO2 + phosphatidylethanolamine (didodecanoyl, n-C12:0)  (cytosol)
   Genes: WP_002866132.1 or WP_002871822.1 or CJE102_RS06155

87. diacylglycerol kinase (n-C14:0), EC 2.7.1.107
   1,2-Diacyl-sn-glycerol (ditetradecanoyl, n-C14:0) + ATP -> ADP + H+ + 1,2-ditetradecanoyl-sn-glycerol 3-phosphate  (cytosol)
   Genes: CJE102_RS00465 or WP_002859416.1

88. diacylglycerol kinase (n-C14:1), EC 2.7.1.107
   1,2-Diacyl-sn-glycerol (ditetradec-7-enoyl, n-C14:1) + ATP -> ADP + H+ + 1,2-ditetradec-7-enoyl-sn-glycerol 3-phosphate  (cytosol)
   Genes: CJE102_RS00465 or WP_002859416.1

89. CDP-diacylglycerol synthetase (n-C14:1), EC 2.7.7.41
   CTP + H+ + 1,2-ditetradec-7-enoyl-sn-glycerol 3-phosphate -> CDP-1,2-ditetradec-7-enoylglycerol + Diphosphate  (cytosol)
   Genes: CJE102_RS03815 or WP_002858027.1

90. Phosphatidylglycerol synthase (n-C14:1), EC 2.7.8.5
   CDP-1,2-ditetradec-7-enoylglycerol + Glycerol 3-phosphate -> CMP + H+ + Phosphatidylglycerophosphate (ditetradec-7-enoyl, n-C14:1)  (cytosol)
   Genes: CJE102_RS06625 or WP_002871789.1

91. phosphatidylglycerol phosphate phosphatase (n-C14:1), EC 3.1.3.27
   H2O + Phosphatidylglycerophosphate (ditetradec-7-enoyl, n-C14:1) -> Phosphatidylglycerol (ditetradec-7-enoyl, n-C14:1) + phosphate  (cytosol)
   Genes: WP_002851418.1 or CJE102_RS00365

92. Phosphatidylserine syntase (n-C14:1), EC 2.7.8.8
   CDP-1,2-ditetradec-7-enoylglycerol + L-serine -> CMP + H+ + phosphatidylserine (ditetradec-7-enoyl, n-C14:1)  (cytosol)
   Genes: CJE102_RS07370 or WP_002859122.1

93. Phosphatidylserine decarboxylase (n-C14:1), EC 4.1.1.65
   H+ + phosphatidylserine (ditetradec-7-enoyl, n-C14:1) -> CO2 + phosphatidylethanolamine (ditetradec-7-enoyl, n-C14:1)  (cytosol)
   Genes: CJE102_RS06155 or WP_002871822.1 or WP_002866132.1

94. diacylglycerol kinase (n-C16:0), EC 2.7.1.107
   1,2-Diacyl-sn-glycerol (dihexadecanoyl, n-C16:0) + ATP -> ADP + H+ + 1,2-dihexadecanoyl-sn-glycerol 3-phosphate  (cytosol)
   Genes: CJE102_RS00465 or WP_002859416.1

95. diacylglycerol kinase (n-C16:1), EC 2.7.1.107
   1,2-Diacyl-sn-glycerol (dihexadec-9-enoyl, n-C16:1) + ATP -> ADP + H+ + 1,2-dihexadec-9-enoyl-sn-glycerol 3-phosphate  (cytosol)
   Genes: WP_002859416.1 or CJE102_RS00465

96. CDP-diacylglycerol synthetase (n-C16:1), EC 2.7.7.41
   CTP + H+ + 1,2-dihexadec-9-enoyl-sn-glycerol 3-phosphate -> CDP-1,2-dihexadec-9-enoylglycerol + Diphosphate  (cytosol)
   Genes: CJE102_RS03815 or WP_002858027.1

97. Phosphatidylglycerol synthase (n-C16:1), EC 2.7.8.5
   CDP-1,2-dihexadec-9-enoylglycerol + Glycerol 3-phosphate -> CMP + H+ + Phosphatidylglycerophosphate (dihexadec-9-enoyl, n-C16:1)  (cytosol)
   Genes: CJE102_RS06625 or WP_002871789.1

98. phosphatidylglycerol phosphate phosphatase (n-C16:1), EC 3.1.3.27
   H2O + Phosphatidylglycerophosphate (dihexadec-9-enoyl, n-C16:1) -> Phosphatidylglycerol (dihexadec-9-enoyl, n-C16:1) + phosphate  (cytosol)
   Genes: CJE102_RS00365 or WP_002851418.1

99. Phosphatidylserine syntase (n-C16:1), EC 2.7.8.8
   CDP-1,2-dihexadec-9-enoylglycerol + L-serine -> CMP + H+ + phosphatidylserine (dihexadec-9-enoyl, n-C16:1)  (cytosol)
   Genes: CJE102_RS07370 or WP_002859122.1

100. Phosphatidylserine decarboxylase (n-C16:1), EC 4.1.1.65
   H+ + phosphatidylserine (dihexadec-9-enoyl, n-C16:1) -> CO2 + phosphatidylethanolamine (dihexadec-9enoyl, n-C16:1)  (cytosol)
   Genes: CJE102_RS06155 or WP_002866132.1 or WP_002871822.1

101. diacylglycerol kinase (n-C18:0), EC 2.7.1.107
   1,2-Diacyl-sn-glycerol (dioctadecanoyl, n-C18:0) + ATP -> ADP + H+ + 1,2-dioctadecanoyl-sn-glycerol 3-phosphate  (cytosol)
   Genes: WP_002859416.1 or CJE102_RS00465

102. diacylglycerol kinase (n-C18:1), EC 2.7.1.107
   1,2-Diacyl-sn-glycerol (dioctadec-11-enoyl, n-C18:1) + ATP -> ADP + H+ + 1,2-dioctadec-11-enoyl-sn-glycerol 3-phosphate  (cytosol)
   Genes: WP_002859416.1 or CJE102_RS00465

103. CDP-diacylglycerol synthetase (n-C18:1), EC 2.7.7.41
   CTP + H+ + 1,2-dioctadec-11-enoyl-sn-glycerol 3-phosphate -> CDP-1,2-dioctadec-11-enoylglycerol + Diphosphate  (cytosol)
   Genes: WP_002858027.1 or CJE102_RS03815

104. Phosphatidylglycerol synthase (n-C18:1), EC 2.7.8.5
   CDP-1,2-dioctadec-11-enoylglycerol + Glycerol 3-phosphate -> CMP + H+ + Phosphatidylglycerophosphate (dioctadec-11-enoyl, n-C18:1)  (cytosol)
   Genes: CJE102_RS06625 or WP_002871789.1

105. phosphatidylglycerol phosphate phosphatase (n-C18:1), EC 3.1.3.27
   H2O + Phosphatidylglycerophosphate (dioctadec-11-enoyl, n-C18:1) -> Phosphatidylglycerol (dioctadec-11-enoyl, n-C18:1) + phosphate  (cytosol)
   Genes: WP_002851418.1 or CJE102_RS00365

106. Phosphatidylserine syntase (n-C18:1), EC 2.7.8.8
   CDP-1,2-dioctadec-11-enoylglycerol + L-serine -> CMP + H+ + phosphatidylserine (dioctadec-11-enoyl, n-C18:1)  (cytosol)
   Genes: WP_002859122.1 or CJE102_RS07370

107. Phosphatidylserine decarboxylase (n-C18:1), EC 4.1.1.65
   H+ + phosphatidylserine (dioctadec-11-enoyl, n-C18:1) -> CO2 + phosphatidylethanolamine (dioctadec-11-enoyl, n-C18:1)  (cytosol)
   Genes: CJE102_RS06155 or WP_002866132.1 or WP_002871822.1

108. Ethanolamine-Phosphate Cytidylyltransferase, EC 2.7.7.14
   (2-Aminoethyl)phosphonate + CTP + H+ -> CMP-2-aminoethylphosphonate + Diphosphate  (cytosol)
   Genes: CJE102_RS03545

109. glycerol-3-phosphate acyltransferase (C12:0), EC 2.3.1.15
   Dodecanoyl-ACP (n-C12:0ACP) + Glycerol 3-phosphate -> 1-acyl-sn-glycerol 3-phosphate(2-) + acyl carrier protein  (cytosol)
   Genes: WP_002857304.1 or (CJE102_RS02520 and CJE102_RS02650)

110. 1-tetradecanoyl-sn-glycerol 3-phosphate O-acyltransferase (n-C12:0), EC 2.3.1.51
   1-acyl-sn-glycerol 3-phosphate(2-) + Dodecanoyl-ACP (n-C12:0ACP) -> acyl carrier protein + 1,2-didodecanoyl-sn-glycerol 3-phosphate  (cytosol)
   Genes: WP_002858620.1 or CJE102_RS03360

111. glycerol-3-phosphate acyltransferase (C14:0), EC 2.3.1.15
   Glycerol 3-phosphate + Myristoyl-ACP (n-C14:0ACP) -> 1-tetradecanoyl-sn-glycerol 3-phosphate + acyl carrier protein  (cytosol)
   Genes: WP_002857304.1 or (CJE102_RS02520 and CJE102_RS02650)

112. 1-tetradecanoyl-sn-glycerol 3-phosphate O-acyltransferase (n-C14:0), EC 2.3.1.51
   1-tetradecanoyl-sn-glycerol 3-phosphate + Myristoyl-ACP (n-C14:0ACP) -> acyl carrier protein + 1,2-ditetradecanoyl-sn-glycerol 3-phosphate  (cytosol)
   Genes: CJE102_RS03360 or WP_002858620.1

113. glycerol-3-phosphate acyltransferase (C14:1), EC 2.3.1.15
   Glycerol 3-phosphate + cis-tetradec-7-enoyl-[acyl-carrier protein] (n-C14:1) -> 1-tetradec-7-enoyl-sn-glycerol 3-phosphate + acyl carrier protein  (cytosol)
   Genes: WP_002857304.1 or (CJE102_RS02650 and CJE102_RS02520)

114. 1-tetradec-7-enoyl-sn-glycerol 3-phosphate O-acyltransferase (n-C14:1), EC 2.3.1.51
   1-tetradec-7-enoyl-sn-glycerol 3-phosphate + cis-tetradec-7-enoyl-[acyl-carrier protein] (n-C14:1) -> acyl carrier protein + 1,2-ditetradec-7-enoyl-sn-glycerol 3-phosphate  (cytosol)
   Genes: WP_002858620.1 or CJE102_RS03360

115. glycerol-3-phosphate acyltransferase (C16:0), EC 2.3.1.15
   Glycerol 3-phosphate + Palmitoyl-ACP (n-C16:0ACP) -> 1-hexadecanoyl-sn-glycerol 3-phosphate + acyl carrier protein  (cytosol)
   Genes: WP_002857304.1 or (CJE102_RS02520 and CJE102_RS02650)

116. 1-hexadecanoyl-sn-glycerol 3-phosphate O-acyltransferase (n-C16:0), EC 2.3.1.51
   1-hexadecanoyl-sn-glycerol 3-phosphate + Palmitoyl-ACP (n-C16:0ACP) -> acyl carrier protein + 1,2-dihexadecanoyl-sn-glycerol 3-phosphate  (cytosol)
   Genes: CJE102_RS03360 or WP_002858620.1

117. glycerol-3-phosphate acyltransferase (C16:1), EC 2.3.1.15
   Glycerol 3-phosphate + cis-hexadec-9-enoyl-[acyl-carrier protein] (n-C16:1) -> 1-hexadec-9-enoyl-sn-glycerol 3-phosphate + acyl carrier protein  (cytosol)
   Genes: WP_002857304.1 or (CJE102_RS02520 and CJE102_RS02650)

118. 1-hexadec-7-enoyl-sn-glycerol 3-phosphate O-acyltransferase (n-C16:1), EC 2.3.1.51
   1-hexadec-9-enoyl-sn-glycerol 3-phosphate + cis-hexadec-9-enoyl-[acyl-carrier protein] (n-C16:1) -> acyl carrier protein + 1,2-dihexadec-9-enoyl-sn-glycerol 3-phosphate  (cytosol)
   Genes: WP_002858620.1 or CJE102_RS03360

119. glycerol-3-phosphate acyltransferase (C18:0), EC 2.3.1.15
   Glycerol 3-phosphate + Octadecanoyl-ACP (n-C18:0ACP) -> 1-octadecanoyl-sn-glycerol 3-phosphate + acyl carrier protein  (cytosol)
   Genes: WP_002857304.1 or (CJE102_RS02650 and CJE102_RS02520)

120. 1-octadecanoyl-sn-glycerol 3-phosphate O-acyltransferase (n-C18:0), EC 2.3.1.51
   1-octadecanoyl-sn-glycerol 3-phosphate + Octadecanoyl-ACP (n-C18:0ACP) -> acyl carrier protein + 1,2-dioctadecanoyl-sn-glycerol 3-phosphate  (cytosol)
   Genes: WP_002858620.1 or CJE102_RS03360

121. glycerol-3-phosphate acyltransferase (C18:1), EC 2.3.1.15
   Glycerol 3-phosphate + cis-octadec-11-enoyl-[acyl-carrier protein] (n-C18:1) -> 1-octadec-11-enoyl-sn-glycerol 3-phosphate + acyl carrier protein  (cytosol)
   Genes: WP_002857304.1 or (CJE102_RS02520 and CJE102_RS02650)

122. 1-octadec-7-enoyl-sn-glycerol 3-phosphate O-acyltransferase (n-C18:1), EC 2.3.1.51
   1-octadec-11-enoyl-sn-glycerol 3-phosphate + cis-octadec-11-enoyl-[acyl-carrier protein] (n-C18:1) -> acyl carrier protein + 1,2-dioctadec-11-enoyl-sn-glycerol 3-phosphate  (cytosol)
   Genes: CJE102_RS03360 or WP_002858620.1

123. Glycerol-3-Phosphate Dehydrogenase (NAD), EC 1.1.1.94
   Glycerol 3-phosphate + NAD+ <-> Dihydroxyacetone phosphate + H+ + NADH  (cytosol)
   Genes: CJE102_RS07765 or CJE102_RS07765

124. Acyl-CoA:glycerone-phosphate O-acyltransferase
   Acyl coenzyme A + Dihydroxyacetone phosphate <-> 1-acylglycerone 3-phosphate(2-) + CoA + H+  (cytosol)
   Genes: WP_002783526.1 or CJE102_RS04605

125. glycerol-3-phosphate dehydrogenase (NADP), EC 1.1.1.94
   Glycerol 3-phosphate + NADP+ -> Dihydroxyacetone phosphate + H+ + NADPH  (cytosol)
   Genes: CJE102_RS07765 or CJE102_RS07765

126. Phosphatidylcholine:Sterol O-Acyltransferase, EC 2.3.1.43
   cholesterol + Phosphatidylcholine -> lysophosphatidylcholine + cholesterol ester  (cytosol)
   Genes: WP_002872039.1 or CJE102_RS02765

127. Lysolecithin 2,3-acylmutase
   2-Acyl-Sn-Glycero-3-Phosphocholine <-> lysophosphatidylcholine  (cytosol)
   Genes: CJE102_RS03530 or CJE102_RS02510 or WP_002872051.1

128. anteisoheptadecanoyl-Diacylglycerol kinase, EC 2.7.1.107
   1,2-Dianteisoheptadecanoyl-sn-glycerol + ATP -> ADP + H+ + 1,2-dianteisoheptadecanoyl-sn-glycerol 3-phosphate (14-methyl-hexadecanoyl, anteiso-C17)  (cytosol)
   Genes: CJE102_RS00465 or WP_002859416.1

129. anteisopentadecanoyl-Diacylglycerol kinase, EC 2.7.1.107
   1,2-Dianteisopentadecanoyl-sn-glycerol + ATP -> ADP + H+ + 1,2-dianteisopentadecanoyl-sn-glycerol 3-phosphate (12-methyl-tetradecanoyl, anteiso-C15)  (cytosol)
   Genes: CJE102_RS00465 or WP_002859416.1

130. isoheptadecanoyl-Diacylglycerol kinase, EC 2.7.1.107
   1,2-Diisoheptadecanoyl-sn-glycerol + ATP -> ADP + H+ + 1,2-diisoheptadecanoyl-sn-glycerol 3-phosphate (15-methyl-hexadecanoyl, iso-C17)  (cytosol)
   Genes: WP_002859416.1 or CJE102_RS00465

131. isohexadecanoyl-Diacylglycerol kinase, EC 2.7.1.107
   1,2-Diisohexadecanoyl-sn-glycerol + ATP -> ADP + H+ + 1,2-diisohexadecanoyl-sn-glycerol 3-phosphate (14-methyl-pentadecanoyl, iso-C16)  (cytosol)
   Genes: CJE102_RS00465 or WP_002859416.1

132. isopentadecanoyl-Diacylglycerol kinase, EC 2.7.1.107
   1,2-Diisopentadecanoyl-sn-glycerol + ATP -> ADP + H+ + 1,2-diisopentadecanoyl-sn-glycerol 3-phosphate (13-methyl-tetradecanoyl, iso-C15)  (cytosol)
   Genes: CJE102_RS00465 or WP_002859416.1

133. isotetradecanoyl-Diacylglycerol kinase, EC 2.7.1.107
   1,2-Diisotetradecanoyl-sn-glycerol + ATP -> ADP + H+ + 1,2-diisotetradecanoyl-sn-glycerol 3-phosphate (12-methyl-tridecanoyl, iso-C14)  (cytosol)
   Genes: WP_002859416.1 or CJE102_RS00465

134. CTP:N-methylethanolamine-phosphate cytidylyltransferase
   N-methylethanolaminium phosphate(1-) + CTP + H+ <-> CDP-N-methylethanolamine + Diphosphate  (cytosol)
   Genes: CJE102_RS00380

135. Phosphoethanolamine Cytidyltransferase, EC 2.7.7.14
   CTP + O-phosphonatoethanaminium(1-) + H+ -> CDP-ethanolamine(1-) + Diphosphate  (cytosol)
   Genes: CJE102_RS03545

136. Alkyl Acylglycerol Phosphoethanolamine Transferase
   1-alkyl 2-acylglycerol + CDP-ethanolamine(1-) + H+ -> 1-alkyl 2-acylglycerol 3-phosphoethanolamine + CMP + H2O  (cytosol)
   Genes: WP_002859004.1 or CJE102_RS08625